Ubiquinone and other terpenoid-quinone biosynthesis in Escherichia coli DEC11D
Subsystem of AGORA2 Escherichia coli DEC11D, a genome-scale metabolic model of Escherichia coli DEC11D, version 2.01. It holds 28 reactions and 17 genes.

1. oxidoreductase (2OMMBOX), EC 1.14.13.-
   2-Octaprenyl-3-methyl-6-methoxy-1,4-benzoquinone + Nicotinamide adenine dinucleotide phosphate - reduced + O2 -> Water + Nicotinamide adenine dinucleotide phosphate + 2-Octaprenyl-3-methyl-5-hydroxy-6-methoxy-1,4-benzoquinone  (cytosol)
   Genes: 868189.3.1071_16.peg

2. 3-demethylubiquinone-9 3-o-methyltransferase (DMQMT2), EC 2.1.1.64
   S-Adenosyl-L-methionine + 2-Octaprenyl-3-methyl-5-hydroxy-6-methoxy-1,4-benzoquinone <-> S-Adenosyl-L-homocysteine + Ubiquinone-8  (cytosol)
   Genes: 868189.3.2916_11.peg or 868189.3.2916_11.peg

3. S-adenosylmethione,2-demthylmenaquinone methyltransferase (menaquinone 7) (AMMQT72)
   S-Adenosyl-L-homocysteine + Menaquinol 7 + Nicotinamide adenine dinucleotide phosphate -> 2-Demethylmenaquinone 7 + S-Adenosyl-L-methionine + Nicotinamide adenine dinucleotide phosphate - reduced  (cytosol)

4. 1,4-dihydroxy-2-naphthoate polyprenyltransferase (DHNAOT7), EC 2.5.1.74
   2-Demethylmenaquinone 7 + Carbon dioxide + Nicotinamide adenine dinucleotide - reduced + Diphosphate -> 1,4-Dihydroxy-2-naphthoate + all-trans-Heptaprenyl diphosphate + Nicotinamide adenine dinucleotide  (cytosol)

5. 1,4-dihydroxy-2-naphthoate octaprenyltransferase (DHNAOT)
   1,4-Dihydroxy-2-naphthoate + all-trans-Octaprenyl diphosphate -> 2-Demethylmenaquinone 8 + Carbon dioxide + proton + Diphosphate  (cytosol)
   Genes: 868189.3.4809.peg

6. S-adenosylmethione:2-demthylmenaquinone methyltransferase (menaquinone 8) (AMMQT8r)
   2-Demethylmenaquinone 8 + S-Adenosyl-L-methionine <-> S-Adenosyl-L-homocysteine + proton + Menaquinone 8  (cytosol)
   Genes: 868189.3.4664.peg

7. 1,4-dihydroxy-2-naphthoate octaprenyltransferase (DHNAOT4), EC 2.5.1.74
   1,4-Dihydroxy-2-naphthoate + proton + all-trans-Octaprenyl diphosphate -> 2-Demethylmenaquinol 8 + Carbon dioxide + Diphosphate  (cytosol)

8. S-adenosylmethione:2-demthylmenaquinole methyltransferase (menaquinone 8) (AMMQLT8), EC 2.1.1.163
   2-Demethylmenaquinol 8 + S-Adenosyl-L-methionine -> S-Adenosyl-L-homocysteine + proton + Menaquinol 8  (cytosol)

9. 3-Dimethylubiquinonol 3-methyltransferase (DMQMT), EC 2.1.1.64
   2-Octaprenyl-3-methyl-5-hydroxy-6-methoxy-1,4-benzoquinol + S-Adenosyl-L-methionine -> S-Adenosyl-L-homocysteine + proton + Ubiquinol-8  (cytosol)

10. 2-octaprenyl-6-hydroxyphenol methylase (OHPHM), EC 2.1.1.222, 2.1.1.64
   2-Octaprenyl-6-hydroxyphenol + S-Adenosyl-L-methionine -> 2-Octaprenyl-6-methoxyphenol + S-Adenosyl-L-homocysteine + proton  (cytosol)
   Genes: 868189.3.2916_11.peg or 868189.3.2916_11.peg

11. 2-octaprenyl-6-methoxyphenol hydroxylase (2OMPHH), EC 1.14.13.-
   2-Octaprenyl-6-methoxyphenol + O2 -> 2-Octaprenyl-6-methoxy-1,4-benzoquinone + Water  (cytosol)
   Genes: 868189.3.3652.peg

12. 2-octaprenyl-6-methoxyphenol hydroxylase (anaerobic) (OMPHHX3), EC 1.14.13.-
   2-Octaprenyl-6-methoxyphenol + 2 ATP + 3 Water + Nicotinamide adenine dinucleotide -> 2-Octaprenyl-6-methoxy-1,4-benzoquinol + 2 ADP + 3 proton + Nicotinamide adenine dinucleotide - reduced + 2 hydrogenphosphate  (cytosol)

13. 2-Octaprenyl-6-methoxy-benzoquinol methylase (OMBZLM), EC 2.1.1.201
   2-Octaprenyl-6-methoxy-1,4-benzoquinol + S-Adenosyl-L-methionine -> 2-Octaprenyl-3-methyl-6-methoxy- 1,4-benzoquinol + S-Adenosyl-L-homocysteine + proton  (cytosol)

14. 2-Octaprenyl-3-methyl-6-methoxy-1,4-benzoquinol hydroxylase (anaerobic) (OMMBLHX3), EC 1.14.13.-
   2-Octaprenyl-3-methyl-6-methoxy- 1,4-benzoquinol + 2 ATP + 3 Water + Nicotinamide adenine dinucleotide -> 2-Octaprenyl-3-methyl-5-hydroxy-6-methoxy-1,4-benzoquinol + 2 ADP + 3 proton + Nicotinamide adenine dinucleotide - reduced + 2 hydrogenphosphate  (cytosol)

15. Chorismate pyruvate lyase (CHRPL), EC 4.1.3.40
   chorismate -> 4-hydroxybenzoate + Pyruvate  (cytosol)
   Genes: 868189.3.4920_1.peg

16. Hydroxybenzoate octaprenyltransferase (HBZOPT), EC 2.5.1.39
   4-hydroxybenzoate + all-trans-Octaprenyl diphosphate -> 3-Octaprenyl-4-hydroxybenzoate + Diphosphate  (cytosol)
   Genes: 868189.3.4921_4.peg

17. Octaprenyl-hydroxybenzoate decarboxylase (OPHBDC), EC 4.1.1.-
   3-Octaprenyl-4-hydroxybenzoate + proton -> 2-Octaprenylphenol + Carbon dioxide  (cytosol)
   Genes: 868189.3.4672_6.peg

18. R04987 (NOPHMO), EC 1.14.13.-
   2-Octaprenylphenol + proton + Nicotinamide adenine dinucleotide phosphate - reduced + O2 -> 2-Octaprenyl-6-hydroxyphenol + Water + Nicotinamide adenine dinucleotide phosphate  (cytosol)
   Genes: 868189.3.3651.peg

19. 2-Octaprenylphenol hydroxylase (anaerobic) (OPHHX3)
   2-Octaprenylphenol + 2 ATP + 3 Water + Nicotinamide adenine dinucleotide -> 2-Octaprenyl-6-hydroxyphenol + 2 ADP + 3 proton + Nicotinamide adenine dinucleotide - reduced + 2 hydrogenphosphate  (cytosol)

20. 2 succinyl 6 hydroxy 2 4 cyclohexadiene 1 carboxylate synthase (2S6HCC), EC 4.2.99.20, 2.2.1.9
   2-Oxoglutarate + proton + Isochorismate <-> 2-Succinyl-6-hydroxy-2,4-cyclohexadiene-1-carboxylate + Carbon dioxide + Pyruvate  (cytosol)

21. O-succinylbenzoate-CoA synthase (SUCBZS), EC 4.2.1.-
   2-Succinyl-6-hydroxy-2,4-cyclohexadiene-1-carboxylate -> Water + o-Succinylbenzoate  (cytosol)
   Genes: 868189.3.2944.peg

22. o-succinylbenzoate-CoA ligase (SUCBZL), EC 6.2.1.26
   ATP + Coenzyme A + o-Succinylbenzoate -> AMP + Diphosphate + O-Succinylbenzoyl-CoA  (cytosol)
   Genes: 868189.3.2943.peg

23. 1,4-dihydroxy-2-naphthoyl-CoA synthase (DHNAS)
   proton + O-Succinylbenzoyl-CoA -> 1,4-Dihydroxy-2-naphthoyl-CoA + Water  (cytosol)
   Genes: BE97_RS10945

24. 1,4-dihydroxy-2-naphthoyl-CoA hydrolase (NCOAH)
   1,4-Dihydroxy-2-naphthoyl-CoA + Water -> Coenzyme A + 1,4-Dihydroxy-2-naphthoate + proton  (cytosol)
   Genes: 868189.3.2173.peg

25. naphthoate synthase (NPHS), EC 4.1.3.36
   O-Succinylbenzoyl-CoA -> Coenzyme A + 1,4-Dihydroxy-2-naphthoate  (cytosol)
   Genes: 868189.3.2945.peg

26. isochorismate synthase (ICHORS), EC 5.4.99.6
   chorismate <-> Isochorismate  (cytosol)
   Genes: 868189.3.2948.peg

27. 2-succinyl-5-enolpyruvyl-6-hydroxy-3-cyclohexene-1-carboxylic-acid synthase (SEPHCHS), EC 2.2.1.9
   2-Oxoglutarate + proton + Isochorismate -> 2-Succinyl-5-enolpyruvyl-6-hydroxy-3-cyclohexene-1-carboxylate + Carbon dioxide  (cytosol)
   Genes: 868189.3.2947.peg

28. 2-succinyl-6-hydroxy-2,4-cyclohexadiene-1-carboxylate synthase (SHCHCS3), EC 4.2.99.20
   2-Succinyl-5-enolpyruvyl-6-hydroxy-3-cyclohexene-1-carboxylate -> 2-Succinyl-6-hydroxy-2,4-cyclohexadiene-1-carboxylate + Pyruvate  (cytosol)
   Genes: 868189.3.2946.peg

Genes: 868189.3.1071_16.peg, 868189.3.3652.peg, 868189.3.4664.peg, 868189.3.4920_1.peg, 868189.3.4809.peg, BE97_RS10945, 868189.3.2916_11.peg, 868189.3.4921_4.peg, 868189.3.2948.peg, 868189.3.2173.peg, 868189.3.3651.peg, 868189.3.2945.peg, 868189.3.4672_6.peg, 868189.3.2947.peg, 868189.3.2946.peg, 868189.3.2943.peg, 868189.3.2944.peg